A KEGG organism pathway
Organism: Bacillus sp. 275 (Prokaryotes > Bacteria > Bacilli > Bacillus)
Derived from the reference map by orthology, which does not show that the pathway is active here.

Reaction sequence 1
1) L-Methionine => S-Adenosyl-L-methionine. Orthophosphate + Diphosphate + S-Adenosyl-L-methionine <=> ATP + L-Methionine + H2O (R00177, EC 2.5.1.6). Catalysed by S-adenosylmethionine synthetase: BZ167_15190.
2) S-Adenosyl-L-methionine => S-Adenosylmethioninamine. S-Adenosyl-L-methionine + H+ <=> S-Adenosylmethioninamine + CO2 (R00178, EC 4.1.1.50). Catalysed by S-adenosylmethionine decarboxylase: BZ167_15960.
3) S-Adenosylmethioninamine => 5'-Methylthioadenosine. S-Adenosylmethioninamine + Putrescine <=> 5'-Methylthioadenosine + Spermidine (R01920, EC 2.5.1.16). Catalysed by spermidine synthase: BZ167_11505.
4) 5'-Methylthioadenosine => 5-Methylthio-D-ribose. 5'-Methylthioadenosine + H2O <=> Adenine + 5-Methylthio-D-ribose (R01401, EC 3.2.2.9). Catalysed by adenosylhomocysteine nucleosidase: BZ167_16835.
5) 5-Methylthio-D-ribose => S-Methyl-5-thio-D-ribose 1-phosphate. ATP + 5-Methylthio-D-ribose <=> ADP + S-Methyl-5-thio-D-ribose 1-phosphate (R04143, EC 2.7.1.100). Catalysed by 5-methylthioribose kinase: BZ167_02695.
- Alternative to steps 4-5: 5'-Methylthioadenosine => S-Methyl-5-thio-D-ribose 1-phosphate. 5'-Methylthioadenosine + Orthophosphate <=> Adenine + S-Methyl-5-thio-D-ribose 1-phosphate (R01402, EC 2.4.2.28). Catalysed by purine-nucleoside/S-methyl-5'-thioadenosine phosphorylase / adenosine deaminase: BZ167_01735.
6) S-Methyl-5-thio-D-ribose 1-phosphate <=> S-Methyl-5-thio-D-ribulose 1-phosphate (R04420, EC 5.3.1.23). Catalysed by methylthioribose-1-phosphate isomerase: BZ167_02700.
7) S-Methyl-5-thio-D-ribulose 1-phosphate => 2,3-Diketo-5-methylthiopentyl-1-phosphate. S-Methyl-5-thio-D-ribulose 1-phosphate <=> 2,3-Diketo-5-methylthiopentyl-1-phosphate + H2O (R07392, EC 4.2.1.109). Catalysed by methylthioribulose-1-phosphate dehydratase: BZ167_02670.
8) 2,3-Diketo-5-methylthiopentyl-1-phosphate <=> 2-Hydroxy-3-keto-5-methylthiopentenyl-1-phosphate (R07393, EC 5.3.2.5). Catalysed by 2,3-diketo-5-methylthiopentyl-1-phosphate enolase: BZ167_02680.
9) 2-Hydroxy-3-keto-5-methylthiopentenyl-1-phosphate => 1,2-Dihydroxy-5-(methylthio)pent-1-en-3-one. 2-Hydroxy-3-keto-5-methylthiopentenyl-1-phosphate + H2O <=> 1,2-Dihydroxy-5-(methylthio)pent-1-en-3-one + Orthophosphate (R07394, EC 3.1.3.87). Catalysed by 2-hydroxy-3-keto-5-methylthiopentenyl-1-phosphate phosphatase: BZ167_02675.
10) 1,2-Dihydroxy-5-(methylthio)pent-1-en-3-one => 4-Methylthio-2-oxobutanoic acid. 1,2-Dihydroxy-5-(methylthio)pent-1-en-3-one + Oxygen <=> 4-Methylthio-2-oxobutanoic acid + Formate (R07364, EC 1.13.11.54). Catalysed by 1,2-dihydroxy-3-keto-5-methylthiopentene dioxygenase: BZ167_02665.
11) 4-Methylthio-2-oxobutanoic acid <=> L-Methionine. L-Glutamine + 4-Methylthio-2-oxobutanoic acid <=> 2-Oxoglutaramate + L-Methionine (R12507, EC 2.6.1.117). Catalysed by L-glutamine---4-(methylsulfanyl)-2-oxobutanoate aminotransferase: BZ167_02685.

Reaction sequence 2 (genes listed for only part of it)
1) L-Aspartate => 4-Phospho-L-aspartate. ATP + L-Aspartate <=> ADP + 4-Phospho-L-aspartate (R00480, EC 2.7.2.4). Catalysed by aspartate kinase: BZ167_01025, BZ167_07695, BZ167_16220.
2) 4-Phospho-L-aspartate => L-Aspartate 4-semialdehyde. L-Aspartate 4-semialdehyde + Orthophosphate + NADP+ <=> 4-Phospho-L-aspartate + NADPH + H+ (R02291, EC 1.2.1.11). Catalysed by aspartate-semialdehyde dehydrogenase: BZ167_01030.
3) L-Aspartate 4-semialdehyde <=> L-Homoserine. L-Homoserine + NAD+ <=> L-Aspartate 4-semialdehyde + NADH + H+ (R01773, EC 1.1.1.3). Catalysed by homoserine dehydrogenase: BZ167_14215. Alternatively: L-Homoserine + NADP+ <=> L-Aspartate 4-semialdehyde + NADPH + H+ (R01775, EC 1.1.1.3). Catalysed by homoserine dehydrogenase: BZ167_14215.
4) L-Homoserine <=> O-Succinyl-L-homoserine. Succinyl-CoA + L-Homoserine <=> CoA + O-Succinyl-L-homoserine (R01777, EC 2.3.1.46). Catalysed by homoserine O-succinyltransferase/O-acetyltransferase: BZ167_19100.
5) O-Succinyl-L-homoserine => L-Cystathionine. O-Succinyl-L-homoserine + L-Cysteine <=> L-Cystathionine + Succinate (R03260, EC 2.5.1.48). Catalysed by cystathionine gamma-synthase: BZ167_03620.
6) From the product of step 3: L-Homoserine => O-Phospho-L-homoserine. ATP + L-Homoserine <=> ADP + O-Phospho-L-homoserine (R01771, EC 2.7.1.39). Catalysed by homoserine kinase: BZ167_14225.
7) O-Phospho-L-homoserine => L-Cystathionine. Reaction R13363. No gene is listed for this step.
8) L-Cystathionine => L-Homocysteine. L-Cystathionine + H2O <=> L-Homocysteine + Ammonia + Pyruvate (R01286, EC 4.4.1.13). Catalysed by cysteine-S-conjugate beta-lyase: BZ167_03615; cysteine-S-conjugate beta-lyase: BZ167_14640.
9) L-Homocysteine => L-Methionine. 5-Methyltetrahydrofolate + L-Homocysteine <=> Tetrahydrofolate + L-Methionine (R00946, EC 2.1.1.13). Catalysed by methionine synthase / methylenetetrahydrofolate reductase (NADH): BZ167_04080. Alternatively: 5-Methyltetrahydropteroyltri-L-glutamate + L-Homocysteine <=> Tetrahydropteroyltri-L-glutamate + L-Methionine (R04405, EC 2.1.1.14). Catalysed by 5-methyltetrahydropteroyltriglutamate--homocysteine methyltransferase: BZ167_02850.

Reaction sequence 3
1) L-Methionine => S-Adenosyl-L-methionine. Reaction R00177 (BZ167_15190), as in step 1 of reaction sequence 1.
2) S-Adenosyl-L-methionine <=> S-Adenosyl-L-homocysteine (R10404, EC 2.1.1.-). Catalysed by putative AdoMet-dependent methyltransferase: BZ167_16830.
3) S-Adenosyl-L-homocysteine => S-Ribosyl-L-homocysteine. S-Adenosyl-L-homocysteine + H2O <=> S-Ribosyl-L-homocysteine + Adenine (R00194, EC 3.2.2.9). Catalysed by adenosylhomocysteine nucleosidase: BZ167_16835.
4) S-Ribosyl-L-homocysteine => L-Homocysteine. S-Ribosyl-L-homocysteine <=> (S)-4,5-Dihydroxypentane-2,3-dione + L-Homocysteine (R01291, EC 4.4.1.21). Catalysed by S-ribosylhomocysteine lyase: BZ167_15130.
5) L-Homocysteine => L-Cystathionine. O-Acetyl-L-serine + L-Homocysteine <=> L-Cystathionine + Acetate (R10305, EC 2.5.1.134). Catalysed by cystathionine beta-synthase (O-acetyl-L-serine): BZ167_16840.
6) L-Cystathionine <=> L-Cysteine. L-Cystathionine + H2O <=> L-Cysteine + Ammonia + 2-Oxobutanoate (R01001, EC 4.4.1.1). Catalysed by cystathionine gamma-lyase / homocysteine desulfhydrase: BZ167_16845.

Further reactions
- L-Serine <=> O-Acetyl-L-serine. L-Serine + Acetyl-CoA <=> O-Acetyl-L-serine + CoA (R00586, EC 2.3.1.30). Catalysed by serine O-acetyltransferase: BZ167_09130.
- 1,2-Dihydroxy-5-(methylthio)pent-1-en-3-one => 3-(Methylthio)propanoate. 1,2-Dihydroxy-5-(methylthio)pent-1-en-3-one + Oxygen <=> 3-(Methylthio)propanoate + Formate + CO (R07363, EC 1.13.11.53). Catalysed by 1,2-dihydroxy-3-keto-5-methylthiopentene dioxygenase: BZ167_02665.
- L-Homocysteine => L-Methionine. S-Methyl-L-methionine + L-Homocysteine <=> 2 L-Methionine (R11063, EC 2.1.1.10). Catalysed by homocysteine S-methyltransferase: BZ167_08345.
- L-Homoserine => O-Acetyl-L-homoserine. Acetyl-CoA + L-Homoserine <=> CoA + O-Acetyl-L-homoserine (R01776, EC 2.3.1.31). Catalysed by homoserine O-succinyltransferase/O-acetyltransferase: BZ167_19100.
- O-Acetyl-L-homoserine => L-Homocysteine. O-Acetyl-L-homoserine + Thiosulfate + Thioredoxin + H+ <=> L-Homocysteine + Sulfite + Thioredoxin disulfide + Acetate (R02026). Catalysed by cystathionine gamma-synthase: BZ167_03620.
- O-Acetyl-L-homoserine => L-Cystathionine. O-Acetyl-L-homoserine + L-Cysteine <=> L-Cystathionine + Acetate (R03217, EC 2.5.1.48). Catalysed by cystathionine gamma-synthase: BZ167_03620.
- O-Succinyl-L-homoserine => 2-Oxobutanoate. O-Succinyl-L-homoserine + H2O <=> 2-Oxobutanoate + Succinate + Ammonia (R00999, EC 2.5.1.48). Catalysed by cystathionine gamma-synthase: BZ167_03620.
- 2-Oxobutanoate <=> (S)-2-Aminobutanoate. (S)-2-Aminobutanoate + 2-Oxoglutarate <=> 2-Oxobutanoate + L-Glutamate (R10991, EC 2.6.1.42). Catalysed by branched-chain amino acid aminotransferase: BZ167_08355, BZ167_10960.
- O-Succinyl-L-homoserine => L-Homocysteine. O-Succinyl-L-homoserine + Hydrogen sulfide <=> L-Homocysteine + Succinate (R01288, EC 2.5.1.48). Catalysed by cystathionine gamma-synthase: BZ167_03620.
- L-Cysteine <=> Pyruvate. L-Cysteine + H2O <=> Hydrogen sulfide + Pyruvate + Ammonia (R00782, EC 4.4.1.1, 4.4.1.13). Catalysed by cysteine-S-conjugate beta-lyase: BZ167_03615; cysteine-S-conjugate beta-lyase: BZ167_14640; cystathionine gamma-lyase / homocysteine desulfhydrase: BZ167_16845.
- 3-Sulfino-L-alanine => 3-Sulfinylpyruvate. 3-Sulfino-L-alanine + 2-Oxoglutarate <=> 3-Sulfinylpyruvate + L-Glutamate (R02619, EC 2.6.1.1). Catalysed by aspartate aminotransferase: BZ167_18850; aspartate aminotransferase: BZ167_04720.
- Mercaptopyruvate => 3-Mercaptolactate. 3-Mercaptolactate + NAD+ <=> Mercaptopyruvate + NADH + H+ (R03104, EC 1.1.1.27). Catalysed by L-lactate dehydrogenase: BZ167_08080.
- L-Cysteine <=> Mercaptopyruvate. L-Cysteine + 2-Oxoglutarate <=> Mercaptopyruvate + Glutamate (R00896, EC 2.6.1.1). Catalysed by aspartate aminotransferase: BZ167_18850; aspartate aminotransferase: BZ167_04720.
- L-Cysteate <=> 3-Sulfopyruvate. L-Cysteate + 2-Oxoglutarate <=> 3-Sulfopyruvate + L-Glutamate (R02433, EC 2.6.1.1). Catalysed by aspartate aminotransferase: BZ167_18850; aspartate aminotransferase: BZ167_04720.
- L-Cysteine <=> D-Cysteine (R00903, EC 5.1.1.10). Catalysed by amino-acid racemase: BZ167_06925.
- L-Cystine => Thiocysteine. L-Cystine + H2O <=> Pyruvate + Ammonia + Thiocysteine (R02408, EC 4.4.1.1, 4.4.1.13). Catalysed by cysteine-S-conjugate beta-lyase: BZ167_03615; cysteine-S-conjugate beta-lyase: BZ167_14640; cystathionine gamma-lyase / homocysteine desulfhydrase: BZ167_16845.
- L-Serine => Dehydroalanine. L-Serine <=> Dehydroalanine + H2O (R00590, EC 4.3.1.17). Catalysed by L-serine dehydratase: BZ167_01480, BZ167_01485.
- O-Phospho-L-serine <=> 3-Phosphonooxypyruvate. O-Phospho-L-serine + 2-Oxoglutarate <=> 3-Phosphonooxypyruvate + L-Glutamate (R04173, EC 2.6.1.52). Catalysed by phosphoserine aminotransferase: BZ167_04475.
- 3-Phosphonooxypyruvate <=> 3-Phospho-D-glycerate. 3-Phospho-D-glycerate + NAD+ <=> 3-Phosphonooxypyruvate + NADH + H+ (R01513, EC 1.1.1.95). Catalysed by D-3-phosphoglycerate dehydrogenase / 2-oxoglutarate reductase: BZ167_18505, BZ167_19670.
- L-Methionine S-oxide => L-Methionine. L-Methionine + Thioredoxin disulfide + H2O <=> L-Methionine S-oxide + Thioredoxin (R02025, EC 1.8.4.14). Catalysed by L-methionine (R)-S-oxide reductase: BZ167_15700.
- (2R)-3-Sulfolactate <=> 3-Sulfopyruvate. (2R)-3-Sulfolactate + NAD+ <=> 3-Sulfopyruvate + NADH + H+ (R07136, EC 1.1.1.37). Catalysed by malate dehydrogenase: BZ167_15905.

Other genes on the map
- BZ167_09310: cysteine synthase
- BZ167_15425: cysteine synthase

This pathway is Cysteine and methionine metabolism - Bacillus sp. 275.
KEGG pathway bazs00270
Class: Metabolism > Amino acid metabolism

Cysteine and methionine are sulfur-containing amino acids. Cysteine is synthesized from serine through different pathways in different organism groups. In bacteria and plants, cysteine is converted from serine (via acetylserine) by transfer of hydrogen sulfide. In animals, methionine-derived homocysteine is used as sulfur source and its condensation product with serine (cystathionine) is converted to cysteine. Cysteine is metabolized to pyruvate in multiple routes. Methionine is an essential amino acid, which animals cannot synthesize. In bacteria and plants, methionine is synthesized from aspartate. S-Adenosylmethionine (SAM), synthesized from methionine and ATP, is a methyl group donor in many important transfer reactions including DNA methylation for regulation of gene expression. SAM may also be used to regenerate methionine in the methionine salvage pathway.

Modules complete in this genome
- Cysteine biosynthesis, serine => cysteine (M00021)
- Methionine salvage pathway (M00034)
- Methionine biosynthesis, aspartate => homoserine => methionine (M00017)
- Cysteine biosynthesis, methionine => cysteine (M00609)
